AGORA 1.03 Streptococcus constellatus subsp. pharyngis SK1060: NAD metabolism
Organism: Streptococcus constellatus subsp. pharyngis SK1060
13 reactions and 11 genes.

- ATP + NAD+ => ADP + H+ + NADP+ in the cytosol. NAD Kinase (EC 2.7.1.23), encoded by g.23362.CDS.243.
- dTTP + NAD+ => dTDP + H+ + NADP+ in the cytosol. NAD kinase (dTTP) (EC 2.7.1.23), encoded by g.23362.CDS.243.
- H2O + NAD+ => ADPribose + H+ + Nicotinamide in the cytosol. NAD Nucleosidase (EC 3.2.2.5, 3.2.2.6, 3.5.1.-), no gene assigned.
- H2O + Nicotinamide => Nicotinate + Ammonium in the cytosol. nicotinamidase (EC 3.5.1.19), encoded by g.23362.CDS.1806.
- H+ + Nicotinate + 5-Phospho-alpha-D-ribose 1-diphosphate => Nicotinate D-ribonucleotide + Diphosphate in the cytosol. NAPRTase (EC 2.4.2.11), encoded by g.23362.CDS.215.
- ATP + H+ + Nicotinate D-ribonucleotide => Deamino-NAD+ + Diphosphate in the cytosol. Nicotinate-Nucleotide Adenylyltransferase (EC 2.7.7.1, 2.7.7.18), encoded by 1035184.3.peg.1355.
- ATP + Deamino-NAD+ + Ammonium => AMP + H+ + NAD+ + Diphosphate in the cytosol. NAD synthase (nh3) (EC 6.3.1.5, 6.3.5.1), encoded by 1035184.3.peg.143 or 1035184.3.peg.144.
- ATP + Deamino-NAD+ + L-glutamine + H2O => AMP + L-glutamate(1-) + H+ + NAD+ + Diphosphate in the cytosol. NAD Synthase (Glutamine-Hydrolysing) (EC 6.3.5.1), no gene assigned.
- 5,6-Dimethylbenzimidazole + Nicotinate D-ribonucleotide => N1-(5-Phospho-alpha-D-ribosyl)-5,6-dimethylbenzimidazole + H+ + Nicotinate in the cytosol. Nicotinate-nucleotide dimethylbenzimidazole phosphoribosyltransferase (EC 2.4.2.21), encoded by unknown gene.
- H+ + Nicotinate + alpha-D-Ribose 1-phosphate <=> Nicotinate D-ribonucleoside + phosphate in the cytosol. nucleotide phosphatase (EC 2.4.2.1), encoded by g.23362.CDS.1916 or g.23362.CDS.1340 or g.23362.CDS.1223.
- phosphate + N-Ribosylnicotinamide <=> H+ + Nicotinamide + alpha-D-Ribose 1-phosphate in the cytosol. Purine-Nucleoside Phosphorylase (EC 2.4.2, 2.4.2.1), encoded by g.23362.CDS.1340 or g.23362.CDS.1916 or g.23362.CDS.1223.
- ATP + H+ + NMN => NAD+ + Diphosphate in the cytosol. nicotinamide-nucleotide adenylyltransferase (EC 2.7.7.1, 2.7.7.18), encoded by g.23362.CDS.1041.
- ADP + H+ + NMN => ATP + N-Ribosylnicotinamide in the cytosol. NMN phosphatase, encoded by g.23362.CDS.520.

Genes: g.23362.CDS.243, 1035184.3.peg.143, 1035184.3.peg.144, g.23362.CDS.215, g.23362.CDS.1041, g.23362.CDS.520, g.23362.CDS.1806, 1035184.3.peg.1355, g.23362.CDS.1916, g.23362.CDS.1340, g.23362.CDS.1223